Pathway: Lysine biosynthesis - Clostridioides difficile 630Derm
KEGG pathway pdf00300
Organism: Clostridioides difficile 630Derm (Prokaryotes > Bacteria > Clostridia > Clostridioides)
Derived from the reference map by orthology, which does not show that the pathway is active here.
Class: Metabolism > Amino acid metabolism

## Lysine biosynthesis, succinyl-DAP pathway, aspartate => lysine (module M00016, complete in this genome)
1) L-Aspartate => 4-Phospho-L-aspartate. ATP + L-Aspartate <=> ADP + 4-Phospho-L-aspartate (R00480, EC 2.7.2.4). Catalysed by aspartate kinase: lysC (CD630DERM_20540), dapG (CD630DERM_13220).
2) 4-Phospho-L-aspartate => L-Aspartate 4-semialdehyde. L-Aspartate 4-semialdehyde + Orthophosphate + NADP+ <=> 4-Phospho-L-aspartate + NADPH + H+ (R02291, EC 1.2.1.11). Catalysed by aspartate-semialdehyde dehydrogenase: asd (CD630DERM_32240).
3) L-Aspartate 4-semialdehyde => (2S,4S)-4-Hydroxy-2,3,4,5-tetrahydrodipicolinate. L-Aspartate 4-semialdehyde + Pyruvate <=> (2S,4S)-4-Hydroxy-2,3,4,5-tetrahydrodipicolinate + H2O (R10147, EC 4.3.3.7). Catalysed by 4-hydroxy-tetrahydrodipicolinate synthase: dapA4 (CD630DERM_36270), dapA2 (CD630DERM_32230), dapA3 (CD630DERM_32250).
4) (2S,4S)-4-Hydroxy-2,3,4,5-tetrahydrodipicolinate => 2,3,4,5-Tetrahydrodipicolinate. 2,3,4,5-Tetrahydrodipicolinate + NAD+ + H2O <=> (2S,4S)-4-Hydroxy-2,3,4,5-tetrahydrodipicolinate + NADH + H+ (R04198, EC 1.17.1.8). Catalysed by 4-hydroxy-tetrahydrodipicolinate reductase: dapB1 (CD630DERM_32260), dapB2 (CD630DERM_32290). Alternatively: 2,3,4,5-Tetrahydrodipicolinate + NADP+ + H2O <=> (2S,4S)-4-Hydroxy-2,3,4,5-tetrahydrodipicolinate + NADPH + H+ (R04199, EC 1.17.1.8). Catalysed by 4-hydroxy-tetrahydrodipicolinate reductase: dapB1, dapB2.
5) 2,3,4,5-Tetrahydrodipicolinate => N-Succinyl-2-L-amino-6-oxoheptanedioate. Succinyl-CoA + 2,3,4,5-Tetrahydrodipicolinate + H2O <=> CoA + N-Succinyl-2-L-amino-6-oxoheptanedioate (R04365, EC 2.3.1.117). Catalysed by 2,3,4,5-tetrahydropyridine-2,6-dicarboxylate N-succinyltransferase: dapH (CD630DERM_32270).
6) N-Succinyl-2-L-amino-6-oxoheptanedioate <=> N-Succinyl-LL-2,6-diaminoheptanedioate. N-Succinyl-LL-2,6-diaminoheptanedioate + 2-Oxoglutarate <=> N-Succinyl-2-L-amino-6-oxoheptanedioate + L-Glutamate (R04475, EC 2.6.1.17). Catalysed by acetylornithine/N-succinyldiaminopimelate aminotransferase: argM (CD630DERM_20310).
7) N-Succinyl-LL-2,6-diaminoheptanedioate => LL-2,6-Diaminoheptanedioate. N-Succinyl-LL-2,6-diaminoheptanedioate + H2O <=> Succinate + LL-2,6-Diaminoheptanedioate (R02734, EC 3.5.1.18). Catalysed by succinyl-diaminopimelate desuccinylase: CD630DERM_02910, CD630DERM_01400, CD630DERM_19720.
8) LL-2,6-Diaminoheptanedioate <=> meso-2,6-Diaminoheptanedioate (R02735, EC 5.1.1.7). Catalysed by diaminopimelate epimerase: dapF (CD630DERM_25900).
9) meso-2,6-Diaminoheptanedioate => L-Lysine. meso-2,6-Diaminoheptanedioate <=> L-Lysine + CO2 (R00451, EC 4.1.1.20). Catalysed by diaminopimelate decarboxylase: lysA (CD630DERM_20530), CD630DERM_18080.

## Further reactions
* 2-Oxoadipate <=> L-2-Aminoadipate. L-2-Aminoadipate + 2-Oxoglutarate <=> 2-Oxoadipate + L-Glutamate (R01939, EC 2.6.1.39). Catalysed by 2-aminoadipate transaminase: CD630DERM_36640, CD630DERM_24240.
* N6-Acetyl-LL-2,6-diaminoheptanedioate <=> LL-2,6-Diaminoheptanedioate. N6-Acetyl-LL-2,6-diaminoheptanedioate + H2O <=> Acetate + LL-2,6-Diaminoheptanedioate (R02733, EC 3.5.1.47). Catalysed by N-acetyldiaminopimelate deacetylase: CD630DERM_32210.
* meso-2,6-Diaminoheptanedioate => UDP-N-acetylmuramoyl-L-alanyl-gamma-D-glutamyl-meso-2,6-diaminopimelate. ATP + UDP-N-acetylmuramoyl-L-alanyl-D-glutamate + meso-2,6-Diaminoheptanedioate <=> ADP + Orthophosphate + UDP-N-acetylmuramoyl-L-alanyl-gamma-D-glutamyl-meso-2,6-diaminopimelate (R02788, EC 6.3.2.13). Catalysed by UDP-N-acetylmuramoyl-L-alanyl-D-glutamate--2,6-diaminopimelate ligase: murE (CD630DERM_26640).
* UDP-N-acetylmuramoyl-L-alanyl-gamma-D-glutamyl-meso-2,6-diaminopimelate => UDP-N-acetylmuramoyl-L-alanyl-D-glutamyl-6-carboxy-L-lysyl-D-alanyl-D-alanine. ATP + UDP-N-acetylmuramoyl-L-alanyl-gamma-D-glutamyl-meso-2,6-diaminopimelate + D-Alanyl-D-alanine <=> ADP + Orthophosphate + UDP-N-acetylmuramoyl-L-alanyl-D-glutamyl-6-carboxy-L-lysyl-D-alanyl-D-alanine (R04617, EC 6.3.2.10). Catalysed by UDP-N-acetylmuramoyl-tripeptide--D-alanyl-D-alanine ligase: murF (CD630DERM_26550).
* L-Homoserine <=> L-Aspartate 4-semialdehyde. L-Homoserine + NAD+ <=> L-Aspartate 4-semialdehyde + NADH + H+ (R01773, EC 1.1.1.3). Catalysed by homoserine dehydrogenase: hom2 (CD630DERM_15800), hom1 (CD630DERM_11660).
* L-Homoserine <=> L-Aspartate 4-semialdehyde. L-Homoserine + NADP+ <=> L-Aspartate 4-semialdehyde + NADPH + H+ (R01775, EC 1.1.1.3). Catalysed by homoserine dehydrogenase: hom2, hom1.

## Modules complete in this genome
* Lysine biosynthesis, succinyl-DAP pathway, aspartate => lysine (M00016)
